Vitamin B12 metabolism in Enterobacter aerogenes KCTC 2190
Subsystem of AGORA2 Enterobacter aerogenes KCTC 2190, a genome-scale metabolic model of Enterobacter aerogenes KCTC 2190, version 2.01. It holds 16 reactions and 15 genes.

reaction | equation | compartment | EC | gene rule | PMID
ADCPS1: adenosylcobinamide-phosphate synthase | adenosyl-cobyric acid + 1-Aminopropan-2-ol + ATP -> Adenosyl cobinamide + ADP + H+ + phosphate | cytosol | 6.3.1.10 | 1028307.3.3286.peg | -
ADOCBIK: Adenosyl cobinamide kinase | Adenosyl cobinamide + ATP -> Adenosyl cobinamide phosphate + ADP + H+ | cytosol | 2.7.1.156 | g.55.peg.4165 or g.55.peg.1523 | -
ACBIPGT: Adenosyl cobinamide phosphate guanyltransferase | Adenosyl cobinamide phosphate + GTP + H+ -> Adenosine-GDP-cobinamide + Diphosphate | cytosol | 2.7.1.156 | 1028307.3.4618_35.peg | -
ADOCBLS: Adenosylcobalamin 5-phosphate synthase | Adenosine-GDP-cobinamide + N1-(alpha-D-ribosyl)-5,6-dimethylbenzimidazole -> Adenosylcobalamin + GMP + H+ | cytosol | 3.1.3.73 | 1028307.3.4617_37.peg | -
ADOCBIK2: Adenosyl cobinamide kinase (GTP) | Adenosyl cobinamide + GTP -> Adenosyl cobinamide phosphate + GDP + H+ | cytosol | 2.7.1.156 | g.55.peg.4165 or g.55.peg.1523 | -
CBIAT: Cobinamide adenyltransferase | ATP + Cobinamide + H+ <-> Adenosyl cobinamide + triphosphate(5-) | cytosol | 2.5.1.17 | g.55.peg.3227 | -
ADCPS2: adenosylcobinamide-phosphate synthase | adenosyl-cobyric acid + D-1-Aminopropan-2-ol O-phosphate + ATP -> Adenosyl cobinamide phosphate + ADP + H+ + phosphate | cytosol | 6.3.1.10 | 1028307.3.3286.peg | -
CPPPGO2: Oxygen Independent coproporphyrinogen-III oxidase | 2 S-Adenosyl-L-methionine + Coproporphyrinogen III -> 2 CO2 + 2 5-Deoxyadenosine + 2 L-methionine + Protoporphyrinogen IX | cytosol | 1.3.99.22 | g.55.peg.190 | -
PPPGO3: protoporphyrinogen oxidase (anaerobic) | 3 Fumarate + Protoporphyrinogen IX -> Protoporphyrin + 3 Succinate | cytosol | 1.3.3.4 | g.55.peg.427 | -
CYRDAR: cob(II)yrinic acid a,c-diamide reductase | 2 Cob(II)yrinate a,c diamide + NADH -> 2 Cob(I)yrinate a,c diamide + H+ + NAD+ | cytosol | 1.16.8.1 | 1028307.3.peg.4254 | -
CYRDAAT: cob(I)yrinic acid a,c-diamide adenosyltransferase | ATP + Cob(I)yrinate a,c diamide + H+ -> Adenosyl cobyrinate diamide + triphosphate(5-) | cytosol | 2.5.1.17 | 1028307.3.4254_31.peg | -
RZ5PP: alpha-ribazole 5-phosphate phosphatase | N1-(5-Phospho-alpha-D-ribosyl)-5,6-dimethylbenzimidazole + H2O -> phosphate + N1-(alpha-D-ribosyl)-5,6-dimethylbenzimidazole | cytosol | 3.1.3.- | g.55.peg.1854 | -
UPP3MT3: S adenosyl L methionine uroporphyrinogen III C methyltransferase | S-Adenosyl-L-methionine + Uroporphyrinogen III <-> S-Adenosyl-L-homocysteine + H+ + Precorrin 1 | cytosol | - | g.55.peg.112 or g.55.peg.3650 | -
P1CM: S adenosyl L methionine precorrin 1 C methyltransferase | S-Adenosyl-L-methionine + Precorrin 1 <-> S-Adenosyl-L-homocysteine + dihydrosirohydrochlorin | cytosol | - | g.55.peg.112 or g.55.peg.3650 | -
SHCHD2: sirohydrochlorin dehydrogenase (NAD) | dihydrosirohydrochlorin + NAD+ -> H+ + NADH + sirohydrochlorin | cytosol | 1.3.1.76, 2.1.1.107 | 1028307.3.1025_1.peg or 1028307.3.1025_1.peg or 1028307.3.373_1.peg or 1028307.3.373_1.peg | -
SHCHF: sirohydrochlorin ferrochelatase | Fe2+ + sirohydrochlorin -> 3 H+ + Siroheme | cytosol | 2.1.1.107, 1.3.1.76, 4.99.1.4 | g.55.peg.3650 or g.55.peg.112 | -